One subsystem of iSynCJ816_notyet (hongzhonglu/AlphaGEM), a genome-scale metabolic model of an organism or community that the file does not name: 3 reactions and 2 genes.
The model file names no subsystems; reactions are grouped by the subsystem or pathway that their identifiers have in BiGG, VMH, KEGG or MetaCyc, so a group may be only a fragment of its pathway.

1. 2C-methyl-D-erythritol 2,4 cyclodiphosphate dehydratase
   2-C-methyl-D-erythritol 2,4-cyclodiphosphate + NADPH => 1-hydroxy-2-methyl-2-(E)-butenyl 4-diphosphate + H2O + NADP+  (cytosol)
   Genes: SGL_RS07775

2. 1-hydroxy-2-methyl-2-(E)-butenyl 4-diphosphate reductase (ipdp), EC 1.17.1.2
   1-hydroxy-2-methyl-2-(E)-butenyl 4-diphosphate + H+ + NADPH => H2O + Isopentenyl diphosphate + NADP+  (cytosol)
   Genes: SGL_RS13250

3. 1-hydroxy-2-methyl-2-(E)-butenyl 4-diphosphate reductase (dmpp), EC 1.17.1.2
   1-hydroxy-2-methyl-2-(E)-butenyl 4-diphosphate + H+ + NADPH => Dimethylallyl diphosphate + H2O + NADP+  (cytosol)
   Genes: SGL_RS13250

Genes: SGL_RS13250, SGL_RS07775

Subsystem: Terpenoid backbone biosynthesis